AGORA2 Escherichia coli P0299917 4: Glycolysis/gluconeogenesis
Organism: Escherichia coli P0299917 4
33 reactions and 42 genes.

- H2O + Salicin 6-phosphate -> 2-(Hydroxymethyl)phenol + D-Glucose 6-phosphate in the cytosol. 6-phospho-beta-glucosidase (EC 3.2.1.86), encoded by ECP02999174_RS16575 or ECP02999174_RS21300 or ECP02999174_RS08780.
- D-Glucose 6-phosphate <-> beta-D-glucose 6-phosphate in the cytosol. alpha-D-Glucose 6-phosphate ketol-isomerase (EC 5.3.1.9), encoded by ECP02999174_RS23040.
- beta-D-glucose 6-phosphate <-> D-Fructose 6-phosphate in the cytosol. beta-D-Glucose 6-phosphate ketol-isomerase (EC 5.3.1.9), encoded by ECP02999174_RS23040.
- ATP + D-Fructose 6-phosphate -> ADP + D-Fructose 1,6-bisphosphate + H+ in the cytosol. Phosphofructokinase (EC 2.7.1.11), encoded by 1116050.3.1953_23.peg or 1116050.3.4433_22.peg.
- D-Fructose 1,6-bisphosphate <-> Dihydroxyacetone phosphate + Glyceraldehyde 3-phosphate in the cytosol. Fructose-Bisphosphate Aldolase (EC 4.1.2.13), encoded by 1116050.3.2368_4.peg or 1116050.3.3290_5.peg.
- Dihydroxyacetone phosphate <-> Glyceraldehyde 3-phosphate in the cytosol. Triose-Phosphate Isomerase (EC 5.3.1.1), encoded by 1116050.3.4437_45.peg.
- Glyceraldehyde 3-phosphate + NAD+ + phosphate <-> 3-Phospho-D-glyceroyl phosphate + H+ + NADH in the cytosol. Glyceraldehyde-3-Phosphate Dehydrogenase (EC 1.2.1.12, 1.2.1.59), encoded by 1116050.3.1607_11.peg.
- 3-Phospho-D-glyceroyl phosphate + H2O -> 3-Phospho-D-glycerate + H+ + phosphate in the cytosol. Acylphosphatase (EC 3.6.1.7), encoded by ECP02999174_RS05520.
- 3-Phospho-D-glycerate + ATP <-> 3-Phospho-D-glyceroyl phosphate + ADP in the cytosol. Phosphoglycerate Kinase (EC 2.7.2.3), encoded by 1116050.3.3291_30.peg.
- D-Glycerate 2-phosphate <-> 3-Phospho-D-glycerate in the cytosol. Phosphoglycerate Mutase (EC 5.4.2.1, 5.4.2.11, 5.4.2.12), encoded by 1116050.3.2659_33.peg or 1116050.3.5002_33.peg.
- D-Fructose 1,6-bisphosphate + H2O -> D-Fructose 6-phosphate + phosphate in the cytosol. Fructose-Bisphosphatase (EC 3.1.3.11), encoded by 1116050.3.3300_10.peg or 1116050.3.4443_10.peg or 1116050.3.4762_8.peg.
- D-Glucose 6-phosphate <-> D-Fructose 6-phosphate in the cytosol. Glucose-6-Phosphate Isomerase (EC 5.3.1.9), encoded by 1116050.3.4544_27.peg.
- beta D-Glucose 1-phosphate <-> beta-D-glucose 6-phosphate in the cytosol. phosphoglucomutase (EC 5.4.2.2), encoded by ECP02999174_RS07680.
- D-Glucose 1-phosphate <-> D-Glucose 6-phosphate in the cytosol. Phosphoglucomutase (EC 5.4.2.2, 5.4.2.5, 5.4.2.8), encoded by ECP02999174_RS03670.
- H2O + Salicin 6-phosphate -> 2-(Hydroxymethyl)phenol + beta-D-glucose 6-phosphate in the cytosol. Salicin 6 phosphate glucohydrolase (EC 3.2.1.86), encoded by ECP02999174_RS15475 or (ECP02999174_RS21300 or ECP02999174_RS08780 or ECP02999174_RS16575).
- Arbutin 6-phosphate + H2O -> D-Glucose 6-phosphate + Hydroquinone in the cytosol. Arbutin 6-phosphate glucohydrolase (EC 3.2.1.86), encoded by ECP02999174_RS21300 or ECP02999174_RS08780 or ECP02999174_RS16575.
- Arbutin 6-phosphate + H2O -> beta-D-glucose 6-phosphate + Hydroquinone in the cytosol. Arbutin 6-phosphate glucohydrolase (EC 3.2.1.86), encoded by ECP02999174_RS15475 or (ECP02999174_RS16575 or ECP02999174_RS21300 or ECP02999174_RS08780).
- Acetate + ATP + CoA -> Acetyl-CoA + AMP + Diphosphate in the cytosol. Acetyl Coenzyme A Synthetase (EC 6.2.1.1), encoded by ECP02999174_RS23285.
- S-Acetyldihydrolipoamide + CoA <-> Acetyl-CoA + dihydrolipoamide in the cytosol. pyruvate dehydrogenase (dihydrolipoamide) reversible (EC 2.3.1.12), encoded by ECP02999174_RS00560.
- dihydrolipoamide + NAD+ -> H+ + lipoamide + NADH in the cytosol. pyruvate dehydrogenase (dihydrolipoamide dehydrogenase) (EC 1.8.1.4), encoded by ECP02999174_RS00565 or ECP02999174_RS00565 or ECP02999174_RS01570.
- Ethanol + NAD+ <-> Acetaldehyde + H+ + NADH in the cytosol. alcohol dehydrogenase (ethanol) (EC 1.1.1.1, 1.1.1.71), encoded by ECP02999174_RS20555 or ECP02999174_RS29800 or ECP02999174_RS08475 or ECP02999174_RS24345 or ECP02999174_RS31070 or ECP02999174_RS07260.
- 6-Phospho-beta-D-glucosyl-(1,4)-D-glucose + H2O -> D-Glucose 6-phosphate + D-glucose in the cytosol. 6-phospho-beta-glucosidase (EC 3.2.1.86), encoded by ECP02999174_RS21300 or ECP02999174_RS08780 or ECP02999174_RS16575.
- beta D-glucose <-> D-glucose in the cytosol. aldose 1-epimerase (glucose), reversible (EC 5.1.3.3), encoded by ECP02999174_RS13510.
- ATP + D-glucose -> ADP + D-Glucose 6-phosphate + H+ in the cytosol. Hexokinase (D-Glucose:ATP) (EC 2.7.1.1, 2.7.1.2), encoded by ECP02999174_RS13385.
- D-Glycerate 2-phosphate <-> H2O + Phosphoenolpyruvate in the cytosol. Enolase (EC 4.2.1.11), encoded by 1116050.3.3130_3.peg.
- ADP + H+ + Phosphoenolpyruvate -> ATP + Pyruvate in the cytosol. Pyruvate Kinase (EC 2.7.1.40), encoded by 1116050.3.1902_36.peg or 1116050.3.2113_36.peg.
- L-lactate + NAD+ <-> H+ + NADH + Pyruvate in the cytosol. L-Lactate Dehydrogenase (EC 1.1.1.27), encoded by ECP02999174_RS20680.
- ATP + H2O + Pyruvate -> AMP + 2 H+ + Phosphoenolpyruvate + phosphate in the cytosol. phosphoenolpyruvate synthase (EC 2.7.9.2), encoded by ECP02999174_RS09780.
- ATP + D-Fructose 1-phosphate -> ADP + D-Fructose 1,6-bisphosphate + H+ in the cytosol. fructose-1-phosphate kinase (EC 2.7.1.56), encoded by ECP02999174_RS12380 and unknown gene.
- D-Glucose 1-phosphate + H2O -> D-glucose + phosphate in the cytosol. Glucose-1-phosphatase, irreversible, encoded by ECP02999174_RS06130.
- ATP + D-Glucose 1-phosphate + H+ -> ADP alpha-D-glucoside(2-) + Diphosphate in the cytosol. glucose-1-phosphate adenylyltransferase (EC 2.7.7.27), encoded by ECP02999174_RS19520 and unknown gene.
- ATP + beta D-glucose -> ADP + beta-D-glucose 6-phosphate + H+ in the cytosol. ATPD-glucose 6-phosphotransferase (EC 2.7.1.1), encoded by ECP02999174_RS13385.
- ATP + D-Tagatose 6-phosphate -> ADP + H+ + D-Tagatose 1,6-biphosphate in the cytosol. Phosphofructokinase (EC 2.7.1.11), encoded by (unknown gene and ECP02999174_RS12380) or ECP02999174_RS22435.